Lipopolysaccharide biosynthesis in Alcaligenes faecalis subsp. faecalis NBRC 13111
Subsystem of AGORA 1.03 Alcaligenes faecalis subsp. faecalis NBRC 13111, a genome-scale metabolic model of Alcaligenes faecalis subsp. faecalis NBRC 13111. It holds 30 reactions and 15 genes.

1. 3-deoxy-D-manno-octulosonic-acid 8-phosphate synthease, reversible
   D-Arabinose 5-phosphate + H2O + Phosphoenolpyruvate <-> 3-Deoxy-D-manno-octulosonate 8-phosphate + phosphate  (cytosol)
   Genes: g.239717.CDS.1620

2. 3-deoxy-manno-octulosonate-8-phosphatase, EC 3.1.3.45
   H2O + 3-Deoxy-D-manno-octulosonate 8-phosphate -> 3-Deoxy-D-manno-2-octulosonate + phosphate  (cytosol)
   Genes: g.239717.CDS.2933

3. 3-deoxy-manno-octulosonate cytidylyltransferase, EC 2.7.7.38
   CTP + 3-Deoxy-D-manno-2-octulosonate -> CMP-3-deoxy-D-manno-octulosonate + Diphosphate  (cytosol)
   Genes: g.239717.CDS.3102 or g.239717.CDS.415

4. 3-deoxy-D-manno-octulosonic acid transferase
   CMP-3-deoxy-D-manno-octulosonate + KDO-lipid IV(A) <-> CMP + H+ + KDO(2)-lipid IV(A)  (cytosol)
   Genes: unknown gene

5. Endotoxin Synthesis (lauroyl transferase), EC 2.3.1.241
   Dodecanoyl-ACP (n-C12:0ACP) + KDO(2)-lipid IV(A) -> acyl carrier protein + KDO(2)-lipid IV(A) with laurate  (cytosol)
   Genes: g.239717.CDS.3373 or g.239717.CDS.3460

6. Endotoxin Synthesis (myristoyl transferase), EC 2.3.1.243
   KDO(2)-lipid IV(A) with laurate + Myristoyl-ACP (n-C14:0ACP) -> acyl carrier protein + KDO(2)-lipid (A)  (cytosol)
   Genes: unknown gene

7. heptosyltransferase I (LPS core synthesis), EC 2.4
   ADP-L-glycero-D-manno-heptose + KDO(2)-lipid (A) -> ADP + H+ + heptosyl-kdo2-lipidA  (cytosol)
   Genes: g.239717.CDS.1964

8. heptosyltransferase II (LPS core synthesis), EC 2
   ADP-L-glycero-D-manno-heptose + heptosyl-kdo2-lipidA -> ADP + H+ + heptosyl-heptosyl-kdo2-lipidA  (cytosol)
   Genes: g.239717.CDS.1920

9. LPS heptose kinase I (LPS core synthesis)
   ATP + heptosyl-heptosyl-kdo2-lipidA -> ADP + H+ + phospho-heptosyl-heptosyl-kdo2-lipidA  (cytosol)
   Genes: unknown gene

10. heptosyltransferase III (LPS core synthesis)
   ADP-L-glycero-D-manno-heptose + phospho-heptosyl-heptosyl-kdo2-lipidA -> ADP + H+ + heptosyl-phospho-heptosyl-heptosyl-kdo2-lipidA  (cytosol)
   Genes: unknown gene

11. LPS heptose kinase II (LPS core synthesis)
   ATP + heptosyl-phospho-heptosyl-heptosyl-kdo2-lipidA -> ADP + H+ + phospho-heptosyl-phospho-heptosyl-heptosyl-kdo2-lipidA  (cytosol)
   Genes: unknown gene

12. 3-deoxy-D-manno-octulosonic acid transferase III (LPS core biosynthesis)
   CMP-3-deoxy-D-manno-octulosonate + phospho-heptosyl-phospho-heptosyl-heptosyl-kdo2-lipidA -> CMP + H+ + kdo-phospho-heptosyl-phospho-heptosyl-heptosyl-kdo2-lipidA  (cytosol)
   Genes: unknown gene

13. rhamnosyltransferase I (LPS core biosynthesis)
   dTDP-L-rhamnose + kdo-phospho-heptosyl-phospho-heptosyl-heptosyl-kdo2-lipidA -> dTDP + H+ + inner core oligosaccharide lipid A (E coli)  (cytosol)
   Genes: unknown gene

14. glucosyltransferase I (LPS core synthesis)
   inner core oligosaccharide lipid A (E coli) + UDPglucose -> glucosyl-inner core oligosaccharide lipid A + H+ + UDP  (cytosol)
   Genes: unknown gene

15. galactosyltransferase I (LPS core synthesis)
   glucosyl-inner core oligosaccharide lipid A + UDPglucose -> galactosyl-glucosyl-inner core oligosaccharide lipid A + H+ + UDP  (cytosol)
   Genes: unknown gene

16. glucosyltransferase II (LPS core synthesis)
   galactosyl-glucosyl-inner core oligosaccharide lipid A + UDPglucose -> glucosyl-galactosyl-glucosyl-inner core oligosaccharide lipid A + H+ + UDP  (cytosol)
   Genes: unknown gene

17. glucosyltransferase III (LPS core synthesis)
   glucosyl-galactosyl-glucosyl-inner core oligosaccharide lipid A + UDPglucose -> glucosyl-glucosyl-galactosyl-glucosyl-inner core oligosaccharide lipid A + H+ + UDP  (cytosol)
   Genes: unknown gene

18. heptosyltransferase IV (LPS core synthesis), EC 2.4.1.56
   ADP-L-glycero-D-manno-heptose + glucosyl-glucosyl-galactosyl-glucosyl-inner core oligosaccharide lipid A -> ADP + core oligosaccharide lipid A + H+  (cytosol)
   Genes: unknown gene

19. 3-deoxy-D-manno-octulosonic acid transferase, EC 2.4.99.12
   CMP-3-deoxy-D-manno-octulosonate + 2,3,23-Tetrakis(beta-hydroxymyristoyl)-D-glucosaminyl-1,6-beta-D-glucosamine 1,4-bisphosphate -> CMP + H+ + KDO-lipid IV(A)  (cytosol)
   Genes: unknown gene

20. sedoheptulose 7-phosphate isomerase (reversible)
   Sedoheptulose 7-phosphate <-> D-Glycero-D-manno-heptose 7-phosphate  (cytosol)
   Genes: unknown gene

21. D-glycero-D-manno-heptose 7-phosphate kinase
   ATP + D-Glycero-D-manno-heptose 7-phosphate -> ADP + D-Glycero-D-manno-heptose 1,7-bisphosphate + H+  (cytosol)
   Genes: unknown gene

22. D-glycero-D-manno-heptose 1,7-bisphosphate phosphatase
   D-Glycero-D-manno-heptose 1,7-bisphosphate + H2O -> D-Glycero-D-manno-heptose 1-phosphate + phosphate  (cytosol)
   Genes: unknown gene

23. D-glycero-D-manno-hepose 1-phosphate adenyltransferase, EC 2.7.7.70
   ATP + D-Glycero-D-manno-heptose 1-phosphate + H+ -> ADP-D-glycero-D-manno-heptose + Diphosphate  (cytosol)
   Genes: unknown gene

24. ADP-D-glycero-D-manno-heptose epimerase, EC 5.1.3.20
   ADP-D-glycero-D-manno-heptose -> ADP-L-glycero-D-manno-heptose  (cytosol)
   Genes: g.239717.CDS.181

25. dTDP-4-dehydrorhamnose reductase, reversible
   dTDP-4-dehydro-6-deoxy-L-mannose(2-) + H+ + NADPH <-> dTDP-L-rhamnose + NADP+  (cytosol)
   Genes: g.239717.CDS.2395 or g.239717.CDS.2395

26. UDP-3-O-acetylglucosamine deacetylase, EC 3.5.1.108
   H2O + UDP-3-O-(3-hydroxytetradecanoyl)-N-acetylglucosamine -> acetate + UDP-3-O-(3-hydroxytetradecanoyl)-D-glucosamine  (cytosol)
   Genes: g.239717.CDS.1587

27. UDP-3-O-(3-hydroxymyristoyl)glucosamine acyltransferase, EC 2.3.1.191
   (R)-3-Hydroxytetradecanoyl-[acyl-carrier protein] + UDP-3-O-(3-hydroxytetradecanoyl)-D-glucosamine -> acyl carrier protein + H+ + UDP-2,3-bis(3-hydroxytetradecanoyl)glucosamine  (cytosol)
   Genes: g.239717.CDS.421

28. Lipid A disaccaride synthase, EC 2.4.1.182
   2,3-Bis(3-hydroxytetradecanoyl)-beta-D-glucosaminyl 1-phosphate + UDP-2,3-bis(3-hydroxytetradecanoyl)glucosamine -> H+ + Lipid A Disaccharide + UDP  (cytosol)
   Genes: g.239717.CDS.280

29. Tetraacyldisaccharide 4kinase, EC 2.7.1.130
   ATP + Lipid A Disaccharide -> ADP + H+ + 2,3,23-Tetrakis(beta-hydroxymyristoyl)-D-glucosaminyl-1,6-beta-D-glucosamine 1,4-bisphosphate  (cytosol)
   Genes: g.239717.CDS.3605

30. UDP-sugar hydrolase, EC 3.6.1.54
   H2O + UDP-2,3-bis(3-hydroxytetradecanoyl)glucosamine -> 2 H+ + 2,3-Bis(3-hydroxytetradecanoyl)-beta-D-glucosaminyl 1-phosphate + UMP  (cytosol)
   Genes: g.239717.CDS.1784

Genes: g.239717.CDS.181, g.239717.CDS.3373, g.239717.CDS.3460, g.239717.CDS.1964, g.239717.CDS.1920, g.239717.CDS.3102, g.239717.CDS.415, g.239717.CDS.2933, g.239717.CDS.1620, g.239717.CDS.280, g.239717.CDS.2395, g.239717.CDS.3605, g.239717.CDS.421, g.239717.CDS.1587, g.239717.CDS.1784